One subsystem of AGORA2 Acinetobacter baumannii NIPH 527, a genome-scale metabolic model of Acinetobacter baumannii NIPH 527, version 2.01: 34 reactions and 20 genes.

1. Ethanolamine ammonia-lyase, EC 4.3.1.7
   Ethanolamine → Acetaldehyde + Ammonium  (cytosol)
   Genes: F921_RS13390 or F921_RS13385

2. glucosamine-1-phosphate N-acetyltransferase, EC 2.3.1.157
   Acetyl-CoA + D-Glucosamine 1-phosphate → N-Acetyl-D-glucosamine 1-phosphate + CoA + H+  (cytosol)
   Genes: 1217635.3.88_5_4.peg

3. glutamine synthetase (uaaAgld), EC 6.3.1.2
   ATP + Ammonium + Undecaprenyl-diphospho-N-acetylmuramoyl-(N-acetylglucosamine)-L-alanyl-D-glutamyl-L-lysyl-D-alanyl-D-alanine → ADP + H+ + phosphate + Undecaprenyl-diphospho-N-acetylmuramoyl-(N-acetylglucosamine)-L-alanyl-D-glutaminyl-L-lysyl-D-alanyl-D-alanine  (cytosol)
   Genes: F921_RS11445

4. 3-hydroxybutyryl-CoA dehydrogenase, EC 1.1.1.157
   3-hydroxyadipyl-CoA + NAD+ → 2 H+ + NADH + 3-Oxoadipyl-CoA  (cytosol)

5. Hexadecanoyl(palmitoyl)-glycerol-3-phosphate O-acyltransferase
   Glycerol 3-phosphate + fa6coa,Iso-C16:0 CoA Isohexadecanoyl-CoA ⇌ 1-hexadecanoyl-sn-glycerol 3-phosphate + CoA  (cytosol)
   Genes: F921_RS07805

6. phosphoglucosamine mutase, EC 5.4.2.10
   D-Glucosamine 1-phosphate ⇌ D-Glucosamine 6-phosphate  (cytosol)
   Genes: 1217635.3.162_3.peg

7. Polyglycerol-phosphate alpha-glucosyltransferase
   Prenol-45n teichoic acid + 45 UDPglucose ⇌ 45 H+ + Prenol-45n teichoic acid-glucose substituted + 45 UDP  (cytosol)
   Genes: F921_RS08515 or F921_RS09905

8. Stearoyl-glycerol-3-phosphate O-acyltransferase
   Glycerol 3-phosphate + Stearoyl-CoA (n-C18:0CoA) → 1-octadecanoyl-sn-glycerol 3-phosphate + CoA  (cytosol)
   Genes: F921_RS07805

9. Tetradecanoyl-CoA(myristoyl)-glycerol-3-phosphate O-acyltransferase
   Glycerol 3-phosphate + Tetradecanoyl-CoA (n-C14:0CoA) ⇌ 1-tetradecanoyl-sn-glycerol 3-phosphate + CoA  (cytosol)
   Genes: F921_RS07805

10. DTDP-4-Dehydrorhamnose 3, 5-Epimerase, EC 5.1.3.13
   dTDP-4-dehydro-6-deoxy-alpha-D-glucose(2-) → dTDP-4-dehydro-6-deoxy-L-mannose(2-)  (cytosol)

11. Myristoyl-lipoteichoic acid synthesis n=24 linked glucose substituted
   Myristoyllipoteichoic acid (n=24), linked, unsubstituted + 24 UDPglucose ⇌ 24 H+ + Myristoyllipoteichoic acid (n=24), linked, glucose substituted + 24 UDP  (cytosol)
   Genes: F921_RS08515 or F921_RS09905

12. Palmitoyl-lipoteichoic acid synthesis n=24 linked glucose substituted
   Palmitoyllipoteichoic acid (n=24), linked, unsubstituted + 24 UDPglucose ⇌ 24 H+ + Palmitoyllipoteichoic acid (n=24), linked, glucose substituted + 24 UDP  (cytosol)
   Genes: F921_RS08515 or F921_RS09905

13. Stearoyl-lipoteichoic acsd synthesis n=24 linked glucose substituted
   Stearoyllipoteichoic acid (n=24), linked, unsubstituted + 24 UDPglucose ⇌ 24 H+ + Stearoyllipoteichoic acid (n=24), linked, glucose substituted + 24 UDP  (cytosol)
   Genes: F921_RS09905 or F921_RS08515

14. Anteisopentadecanoyl-lipoteichoic acid synthesis n=24 linked glucose substituted
   Anteisopentadecanoyllipoteichoic acid (n=24), linked, unsubstituted + 24 UDPglucose ⇌ Anteisopentadecanoyllipoteichoic acid (n=24), linked, glucose substituted + 24 H+ + 24 UDP  (cytosol)
   Genes: F921_RS09905 or F921_RS08515

15. Anteisoheptadecanoyl-lipoteichoic acid synthesis n=24 linked glucose substituted
   Anteisoheptadecanoyllipoteichoic acid (n=24), linked, unsubstituted + 24 UDPglucose ⇌ Anteisoheptadecanoyllipoteichoic acid (n=24), linked, glucose substituted + 24 H+ + 24 UDP  (cytosol)
   Genes: F921_RS08515 or F921_RS09905

16. Isotetradecanoyl-lipoteichoic acid synthesis n=24 linked glucose substituted
   Isotetradecanoyllipoteichoic acid (n=24), linked, unsubstituted + 24 UDPglucose ⇌ 24 H+ + Isotetradecanoyllipoteichoic acid (n=24), linked, glucose substituted + 24 UDP  (cytosol)
   Genes: F921_RS09905 or F921_RS08515

17. Isopentadecanoyl-lipoteichoic acid synthesis n=24 linked glucose substituted
   Isopentadecanoyllipoteichoic acid (n=24), linked, unsubstituted + 24 UDPglucose ⇌ 24 H+ + Isopentadecanoyllipoteichoic acid (n=24), linked, glucose substituted + 24 UDP  (cytosol)
   Genes: F921_RS09905 or F921_RS08515

18. Isohexadecanoyl-lipoteichoic acid synthesis n=24 linked glucose substituted
   Isohexadecanoyllipoteichoic acid (n=24), linked, unsubstituted + 24 UDPglucose ⇌ 24 H+ + Isohexadecanoyllipoteichoic acid (n=24), linked, glucose substituted + 24 UDP  (cytosol)
   Genes: F921_RS08515 or F921_RS09905

19. Isoheptadecanoyl-lipoteichoic acid synthesis n=24 linked glucose substituted
   Isoheptadecanoyllipoteichoic acid (n=24), linked, unsubstituted + 24 UDPglucose ⇌ 24 H+ + Isoheptadecanoyllipoteichoic acid (n=24), linked, glucose substituted + 24 UDP  (cytosol)
   Genes: F921_RS08515 or F921_RS09905

20. UDP-N-acetylenolpyruvoylglucosamine reductase, EC 1.1.1.158
   H+ + NADPH + UDP-N-acetyl-3-O-(1-carboxyvinyl)-D-glucosamine → NADP+ + UDP-N-acetylmuramate  (cytosol)
   Genes: F921_RS13700

21. UDP-N-acetylmuramoyl-L-alanine synthetase, EC 6.3.2.8
   L-alanine + ATP + UDP-N-acetylmuramate → ADP + H+ + phosphate + UDP-N-acetylmuramoyl-L-alanine  (cytosol)
   Genes: F921_RS05355

22. UDP-N-acetylmuramoyl-L-alanyl-D-glutamate synthetase, EC 6.3.2.9
   ATP + D-Glutamate + UDP-N-acetylmuramoyl-L-alanine → ADP + H+ + phosphate + UDP-N-acetylmuramoyl-L-alanyl-D-glutamate  (cytosol)
   Genes: F921_RS22855

23. UDP-N-acetylmuramoyl-L-alanyl-D-glutamyl-meso-2,6-diaminopimelate synthetase, EC 6.3.2.13
   meso-2,6-Diaminoheptanedioate + ATP + UDP-N-acetylmuramoyl-L-alanyl-D-glutamate → ADP + H+ + phosphate + UDP-N-acetylmuramoyl-L-alanyl-D-gamma-glutamyl-meso-2,6-diaminopimelate  (cytosol)
   Genes: F921_RS07260

24. UDP-N-acetylmuramoyl-L-alanyl-D-glutamyl-meso-2,6-diaminopimeloyl-D-alanyl-D-alanine synthetase, EC 6.3.2.15
   D-Alanyl-D-alanine + ATP + UDP-N-acetylmuramoyl-L-alanyl-D-gamma-glutamyl-meso-2,6-diaminopimelate → ADP + H+ + phosphate + UDP-N-acetylmuramoyl-L-alanyl-D-glutamyl-meso-2,6-diaminopimeloyl-D-alanyl-D-alanine  (cytosol)

25. phospho-N-acetylmuramoyl-pentapeptide-transferase (meso-2,6-diaminopimelate), EC 2.7.8.13
   Undecaprenyl phosphate + UDP-N-acetylmuramoyl-L-alanyl-D-glutamyl-meso-2,6-diaminopimeloyl-D-alanyl-D-alanine → Undecaprenyl-diphospho-N-acetylmuramoyl-L-alanyl-D-glutamyl-meso-2,6-diaminopimeloyl-D-alanyl-D-alanine + UMP  (cytosol)
   Genes: F921_RS07270

26. UDP-N-acetylglucosamine-N-acetylmuramyl-(pentapeptide)pyrophosphoryl-undecaprenol N-acetylglucosamine transferase, EC 2.4.1.227
   UDP-N-acetyl-alpha-D-glucosamine(2-) + Undecaprenyl-diphospho-N-acetylmuramoyl-L-alanyl-D-glutamyl-meso-2,6-diaminopimeloyl-D-alanyl-D-alanine → H+ + Undecaprenyl-diphospho-N-acetylmuramoyl-(N-acetylglucosamine)-L-ala-D-glu-meso-2,6-diaminopimeloyl-D-ala-D-ala + UDP  (cytosol)
   Genes: F921_RS05350

27. glutamine synthetase (uaagmda), EC 6.3.1.2
   ATP + Ammonium + Undecaprenyl-diphospho-N-acetylmuramoyl-(N-acetylglucosamine)-L-ala-D-glu-meso-2,6-diaminopimeloyl-D-ala-D-ala → ADP + H+ + phosphate + Undecaprenyl-diphospho-N-acetylmuramoyl-(N-acetylglucosamine)-L-alanyl-D-glutaminyl-meso-2,6-diaminopimeloyl-D-alanyl-D-alanine  (cytosol)
   Genes: F921_RS11445

28. Peptidoglycan subunit synthesis
   Peptidoglycan polymer (n-1 subunits) + H+ + Undecaprenyl-diphospho-N-acetylmuramoyl-(N-acetylglucosamine)-L-ala-D-glu-meso-2,6-diaminopimeloyl-D-ala-D-ala → Peptidoglycan polymer (n subunits) + CO2 + Undecaprenyl diphosphate  (cytosol)
   Genes: F921_RS07285 or F921_RS12170

29. undecaprenyl-diphosphatase, EC 3.6.1.27
   H2O + Undecaprenyl diphosphate → H+ + phosphate + Undecaprenyl phosphate  (cytosol)
   Genes: F921_RS09185

30. phospho-N-acetylmuramoyl-pentapeptide-transferase (gamma-glutamate), EC 2.7.8.13
   UDP-N-acetylmuramoyl-L-alanyl-gamma-D-glutamyl-L-lysyl-D-alanyl-D-alanine + Undecaprenyl phosphate → Undecaprenyl-diphospho-N-acetylmuramoyl-L-alanyl-gamma-D-glutamyl-L-lysyl-D-alanyl-D-alanine + UMP  (cytosol)
   Genes: F921_RS07270

31. UDP-N-acetylglucosamine-N-acetylmuramyl-(pentapeptide)pyrophosphoryl-undecaprenol N-acetylglucosamine transferase, EC 2.4.1.227
   Undecaprenyl-diphospho-N-acetylmuramoyl-L-alanyl-gamma-D-glutamyl-L-lysyl-D-alanyl-D-alanine + UDP-N-acetyl-alpha-D-glucosamine(2-) → H+ + Undecaprenyl-diphospho-N-acetylmuramoyl-(N-acetylglucosamine)-L-alanyl-gamma-D-glutamyl-L-lysyl-D-alanyl-D-alanine + UDP  (cytosol)
   Genes: F921_RS05350

32. glutamine synthetase (uaaGgla), EC 6.3.1.2
   ATP + Ammonium + Undecaprenyl-diphospho-N-acetylmuramoyl-(N-acetylglucosamine)-L-alanyl-gamma-D-glutamyl-L-lysyl-D-alanyl-D-alanine → ADP + H+ + phosphate + Undecaprenyl-diphospho-N-acetylmuramoyl-(N-acetylglucosamine)-L-alanyl-D-isoglutaminyl-L-lysyl-D-alanyl-D-alanine  (cytosol)
   Genes: F921_RS11445

33. Undecaprenyl diphosphate synthase, EC 2.5.1.31
   Farnesyl diphosphate + 8 Isopentenyl diphosphate → 8 Diphosphate + Undecaprenyl diphosphate  (cytosol)
   Genes: F921_RS13940

34. URFGTT, EC 2.1.1.-
   2-Octaprenyl-6-methoxy-1,4-benzoquinone + S-Adenosyl-L-methionine → 2-Octaprenyl-3-methyl-6-methoxy-1,4-benzoquinone + S-Adenosyl-L-homocysteine + H+  (cytosol)
   Genes: 1217635.3.2000_13.peg or 1217635.3.3354_13.peg

Genes: F921_RS13390, F921_RS13385, 1217635.3.88_5_4.peg, F921_RS11445, F921_RS07805, F921_RS07270, F921_RS07285, F921_RS12170, 1217635.3.162_3.peg, F921_RS08515, F921_RS09905, F921_RS07260, F921_RS05350, F921_RS22855, F921_RS05355, F921_RS13700, F921_RS09185, F921_RS13940, 1217635.3.2000_13.peg, 1217635.3.3354_13.peg

Subsystem: Cell wall biosynthesis